A KEGG organism pathway
Organism: Salinibacter ruber M8 (Prokaryotes > Bacteria > Rhodothermota > Salinibacter)
Genes are placed on KEGG's reference pathway by orthology. The organism may not use every step.

## Reaction sequence 1
1) Pyruvate => (S)-2-Acetolactate. (S)-2-Acetolactate + CO2 <=> 2 Pyruvate (R00226, EC 2.2.1.6). Catalysed by acetolactate synthase I/II/III large subunit: ilvB (SRM_02366); acetolactate synthase I/III small subunit: ilvH (SRM_02367).
2) (S)-2-Acetolactate <=> 3-Hydroxy-3-methyl-2-oxobutanoic acid (R05071, EC 1.1.1.86). Catalysed by ketol-acid reductoisomerase: ilvC (SRM_02368).
3) 3-Hydroxy-3-methyl-2-oxobutanoic acid => (R)-2,3-Dihydroxy-3-methylbutanoate. (R)-2,3-Dihydroxy-3-methylbutanoate + NADP+ <=> 3-Hydroxy-3-methyl-2-oxobutanoic acid + NADPH + H+ (R04440, EC 1.1.1.86). Catalysed by ketol-acid reductoisomerase: ilvC.
* Alternative to steps 2-3: (S)-2-Acetolactate => (R)-2,3-Dihydroxy-3-methylbutanoate. (R)-2,3-Dihydroxy-3-methylbutanoate + NADP+ <=> (S)-2-Acetolactate + NADPH + H+ (R04439, EC 1.1.1.86). Catalysed by ketol-acid reductoisomerase: ilvC.
4) (R)-2,3-Dihydroxy-3-methylbutanoate => 3-Methyl-2-oxobutanoic acid. (R)-2,3-Dihydroxy-3-methylbutanoate <=> 3-Methyl-2-oxobutanoic acid + H2O (R04441, EC 4.2.1.9). Catalysed by dihydroxy-acid dehydratase: ilvD (SRM_02374).
5) 3-Methyl-2-oxobutanoic acid <=> L-Valine. L-Valine + 2-Oxoglutarate <=> 3-Methyl-2-oxobutanoic acid + L-Glutamate (R01214, EC 2.6.1.42). Catalysed by branched-chain amino acid aminotransferase: ilvE (SRM_02543).
6) New starting compound: 2-Oxobutanoate => (S)-2-Aceto-2-hydroxybutanoate. Pyruvate + 2-Oxobutanoate <=> (S)-2-Aceto-2-hydroxybutanoate + CO2 (R08648, EC 2.2.1.6). Catalysed by acetolactate synthase I/II/III large subunit: ilvB; acetolactate synthase I/III small subunit: ilvH.
7) (S)-2-Aceto-2-hydroxybutanoate <=> (R)-3-Hydroxy-3-methyl-2-oxopentanoate (R05069, EC 1.1.1.86). Catalysed by ketol-acid reductoisomerase: ilvC.
8) (R)-3-Hydroxy-3-methyl-2-oxopentanoate => (R)-2,3-Dihydroxy-3-methylpentanoate. (R)-2,3-Dihydroxy-3-methylpentanoate + NADP+ <=> (R)-3-Hydroxy-3-methyl-2-oxopentanoate + NADPH + H+ (R05068, EC 1.1.1.86). Catalysed by ketol-acid reductoisomerase: ilvC.
9) (R)-2,3-Dihydroxy-3-methylpentanoate => (S)-3-Methyl-2-oxopentanoic acid. (R)-2,3-Dihydroxy-3-methylpentanoate <=> (S)-3-Methyl-2-oxopentanoic acid + H2O (R05070, EC 4.2.1.9). Catalysed by dihydroxy-acid dehydratase: ilvD.
10) (S)-3-Methyl-2-oxopentanoic acid <=> L-Isoleucine. L-Isoleucine + 2-Oxoglutarate <=> (S)-3-Methyl-2-oxopentanoic acid + L-Glutamate (R02199, EC 2.6.1.42). Catalysed by branched-chain amino acid aminotransferase: ilvE.

## Reaction sequence 2
1) Oxaloacetate + Acetyl-CoA => Citrate. Citrate + CoA <=> Acetyl-CoA + H2O + Oxaloacetate (R00351, EC 2.3.3.5). Catalysed by 2-methylcitrate synthase: gltA (SRM_00569).
2) Citrate => Isocitrate. Citrate <=> cis-Aconitate + H2O (R01325, EC 4.2.1.3). Catalysed by aconitate hydratase A / 2-methylisocitrate dehydratase: citB (SRM_01670), acnA (SRM_02074). Then: Isocitrate <=> cis-Aconitate + H2O (R01900, EC 4.2.1.3). Catalysed by aconitate hydratase A / 2-methylisocitrate dehydratase: citB, acnA. Alternatively: Citrate <=> Isocitrate (R01324, EC 4.2.1.3). Catalysed by aconitate hydratase A / 2-methylisocitrate dehydratase: citB, acnA.
3) Isocitrate => 2-Oxoglutarate. Isocitrate + NADP+ <=> Oxalosuccinate + NADPH + H+ (R01899, EC 1.1.1.42). Catalysed by isocitrate dehydrogenase: icd (SRM_02189). Then: Oxalosuccinate <=> 2-Oxoglutarate + CO2 (R00268, EC 1.1.1.42). Catalysed by isocitrate dehydrogenase: icd. Alternatively: Isocitrate + NADP+ <=> 2-Oxoglutarate + CO2 + NADPH + H+ (R00267, EC 1.1.1.42). Catalysed by isocitrate dehydrogenase: icd. Alternatively: Isocitrate + NAD+ <=> 2-Oxoglutarate + CO2 + NADH + H+ (R00709, EC 1.1.1.41). Catalysed by isocitrate dehydrogenase (NAD+): icd (SRM_01881).

## Reaction sequence 3
1) 3-Methyl-2-oxobutanoic acid + Acetyl-CoA => alpha-Isopropylmalate. alpha-Isopropylmalate + CoA <=> Acetyl-CoA + 3-Methyl-2-oxobutanoic acid + H2O (R01213, EC 2.3.3.13). Catalysed by 2-isopropylmalate synthase: leuA (SRM_02370), leuA (SRM_02375).
2) alpha-Isopropylmalate => (2R,3S)-3-Isopropylmalate. alpha-Isopropylmalate <=> 2-Isopropylmaleate + H2O (R03968, EC 4.2.1.33). Catalysed by 3-isopropylmalate/(R)-2-methylmalate dehydratase large subunit: leuC (SRM_02371); 3-isopropylmalate/(R)-2-methylmalate dehydratase small subunit: leuD (SRM_02373). Then: (2R,3S)-3-Isopropylmalate <=> 2-Isopropylmaleate + H2O (R04001, EC 4.2.1.33). Catalysed by 3-isopropylmalate/(R)-2-methylmalate dehydratase large subunit: leuC; 3-isopropylmalate/(R)-2-methylmalate dehydratase small subunit: leuD.
3) (2R,3S)-3-Isopropylmalate => 4-Methyl-2-oxopentanoate. (2R,3S)-3-Isopropylmalate + NAD+ <=> (2S)-2-Isopropyl-3-oxosuccinate + NADH + H+ (R04426, EC 1.1.1.85). Catalysed by 3-isopropylmalate dehydrogenase: leuB (SRM_02369). Then: 4-Methyl-2-oxopentanoate + CO2 <=> (2S)-2-Isopropyl-3-oxosuccinate (R01652). Non-enzymatic.

## Reaction sequence 4 (genes listed for only part of it)
1) L-Glutamate => N-Acetyl-L-glutamate. Reaction R00259. No gene is listed for this step.
2) N-Acetyl-L-glutamate => N-Acetyl-L-glutamate 5-phosphate. ATP + N-Acetyl-L-glutamate <=> ADP + N-Acetyl-L-glutamate 5-phosphate (R02649, EC 2.7.2.8). Catalysed by acetylglutamate kinase: argB (SRM_02446).
3) N-Acetyl-L-glutamate 5-phosphate => N-Acetyl-L-glutamate 5-semialdehyde. N-Acetyl-L-glutamate 5-semialdehyde + Orthophosphate + NADP+ <=> N-Acetyl-L-glutamate 5-phosphate + NADPH + H+ (R03443, EC 1.2.1.38). Catalysed by N-acetyl-gamma-glutamyl-phosphate reductase: argC (SRM_02443).
4) N-Acetyl-L-glutamate 5-semialdehyde => N-Acetylornithine. N-Acetylornithine + 2-Oxoglutarate <=> N-Acetyl-L-glutamate 5-semialdehyde + L-Glutamate (R02283, EC 2.6.1.11). Catalysed by acetylornithine/N-succinyldiaminopimelate aminotransferase: argD (SRM_02444).
5) N-Acetylornithine => L-Ornithine. N-Acetylornithine + H2O <=> Acetate + L-Ornithine (R00669, EC 3.5.1.16). Catalysed by acetylornithine deacetylase: argE (SRM_02447), argE (SRM_03015).

## Reaction sequence 5 (genes listed for only part of it)
1) Pyruvate => (R)-2-Methylmalate. Reaction R07399. No gene is listed for this step.
2) (R)-2-Methylmalate => 2-Methylmaleate. (R)-2-Methylmalate <=> 2-Methylmaleate + H2O (R03896, EC 4.2.1.35). Catalysed by 3-isopropylmalate/(R)-2-methylmalate dehydratase large subunit: leuC; 3-isopropylmalate/(R)-2-methylmalate dehydratase small subunit: leuD.
3) 2-Methylmaleate => D-erythro-3-Methylmalate. 2-Methylmaleate + H2O <=> D-erythro-3-Methylmalate (R03898, EC 4.2.1.35). Catalysed by 3-isopropylmalate/(R)-2-methylmalate dehydratase large subunit: leuC; 3-isopropylmalate/(R)-2-methylmalate dehydratase small subunit: leuD.
4) D-erythro-3-Methylmalate => 2-Oxobutanoate. 2-Oxobutanoate + CO2 + NADH + H+ <=> D-erythro-3-Methylmalate + NAD+ (R00994, EC 1.1.1.85). Catalysed by 3-isopropylmalate dehydrogenase: leuB.

## Further reactions
* L-Aspartate => 4-Phospho-L-aspartate. ATP + L-Aspartate <=> ADP + 4-Phospho-L-aspartate (R00480, EC 2.7.2.4). Catalysed by aspartate kinase: lysC (SRM_00561), dapG (SRM_01959).
* 4-Phospho-L-aspartate => L-Aspartate 4-semialdehyde. L-Aspartate 4-semialdehyde + Orthophosphate + NADP+ <=> 4-Phospho-L-aspartate + NADPH + H+ (R02291, EC 1.2.1.11). Catalysed by aspartate-semialdehyde dehydrogenase: asd (SRM_02046).
* Links 2-Oxoglutarate + L-Phenylalanine and L-Glutamate + Phenylpyruvate. L-Phenylalanine + 2-Oxoglutarate <=> Phenylpyruvate + L-Glutamate (R00694, EC 2.6.1.1). Catalysed by aspartate aminotransferase: aspB (SRM_01132).
* Links 2-Oxoglutarate + L-Tyrosine and L-Glutamate + 3-(4-Hydroxyphenyl)pyruvate. L-Tyrosine + 2-Oxoglutarate <=> 3-(4-Hydroxyphenyl)pyruvate + L-Glutamate (R00734, EC 2.6.1.1). Catalysed by aspartate aminotransferase: aspB.
* 2-Oxoglutarate => Succinyl-CoA. 2 Reduced ferredoxin + Succinyl-CoA + CO2 + 2 H+ <=> 2 Oxidized ferredoxin + 2-Oxoglutarate + CoA (R01197, EC 1.2.7.11, 1.2.7.3). Catalysed by 2-oxoglutarate/2-oxoacid ferredoxin oxidoreductase subunit alpha: korA (SRM_00501); 2-oxoglutarate/2-oxoacid ferredoxin oxidoreductase subunit beta: porB (SRM_00502).
* 2-Oxoglutarate => Succinyl-CoA. 2-Oxoglutarate + CoA + NAD+ <=> Succinyl-CoA + CO2 + NADH + H+ (R08549, EC 1.2.1.105). Catalysed by dihydrolipoyl dehydrogenase: pdhD (SRM_01803); multifunctional 2-oxoglutarate metabolism enzyme: odhA (SRM_01356).
* 2-Oxoadipate => Glutaryl-CoA. 2-Oxoadipate + CoA + NAD+ <=> Glutaryl-CoA + CO2 + NADH + H+ (R01933, EC 1.2.1.-). Catalysed by dihydrolipoyl dehydrogenase: pdhD.
* Pyruvate => Acetyl-CoA. Pyruvate + CoA + NAD+ <=> Acetyl-CoA + CO2 + NADH + H+ (R00209, EC 1.2.1.104). Catalysed by pyruvate dehydrogenase E1 component subunit alpha: pdhA (SRM_02187); pyruvate dehydrogenase E1 component subunit beta: pdhB (SRM_02186); dihydrolipoyl dehydrogenase: pdhD; pyruvate dehydrogenase E2 component (dihydrolipoyllysine-residue acetyltransferase): sucB (SRM_00990), pdhC (SRM_02185).
* Pyruvate => Acetyl-CoA. 2 Reduced ferredoxin + Acetyl-CoA + CO2 + 2 H+ <=> 2 Oxidized ferredoxin + Pyruvate + CoA (R01196, EC 1.2.7.11). Catalysed by 2-oxoglutarate/2-oxoacid ferredoxin oxidoreductase subunit alpha: korA; 2-oxoglutarate/2-oxoacid ferredoxin oxidoreductase subunit beta: porB.
* 3-Methyl-2-oxobutanoic acid => 2-Methylpropanoyl-CoA. 3-Methyl-2-oxobutanoic acid + CoA + NAD+ <=> 2-Methylpropanoyl-CoA + CO2 + NADH + H+ (R01210, EC 1.2.1.25). Catalysed by dihydrolipoyl dehydrogenase: pdhD; 2-oxoisovalerate dehydrogenase E1 component: acoA_pdhA (SRM_00667), bkdA2 (SRM_02182).
* 2-Oxobutanoate <=> (S)-2-Aminobutanoate. (S)-2-Aminobutanoate + 2-Oxoglutarate <=> 2-Oxobutanoate + L-Glutamate (R10991, EC 2.6.1.42). Catalysed by branched-chain amino acid aminotransferase: ilvE.
* (S)-3-Methyl-2-oxopentanoic acid => (S)-2-Methylbutanoyl-CoA. (S)-3-Methyl-2-oxopentanoic acid + CoA + NAD+ <=> (S)-2-Methylbutanoyl-CoA + CO2 + NADH + H+ (R03171, EC 1.2.1.25). Catalysed by dihydrolipoyl dehydrogenase: pdhD; 2-oxoisovalerate dehydrogenase E1 component: acoA_pdhA, bkdA2.
* Oxaloacetate <=> L-Aspartate. L-Aspartate + 2-Oxoglutarate <=> Oxaloacetate + L-Glutamate (R00355, EC 2.6.1.1). Catalysed by aspartate aminotransferase: aspB.
* alpha-Isopropylmalate => (2R,3S)-3-Isopropylmalate. (2R,3S)-3-Isopropylmalate <=> alpha-Isopropylmalate (R10170, EC 4.2.1.33). Catalysed by 3-isopropylmalate/(R)-2-methylmalate dehydratase large subunit: leuC; 3-isopropylmalate/(R)-2-methylmalate dehydratase small subunit: leuD.
* (2R,3S)-3-Isopropylmalate => 4-Methyl-2-oxopentanoate. (2R,3S)-3-Isopropylmalate + NAD+ <=> 4-Methyl-2-oxopentanoate + CO2 + NADH + H+ (R10052, EC 1.1.1.85). Catalysed by 3-isopropylmalate dehydrogenase: leuB.
* 4-Methyl-2-oxopentanoate <=> L-Leucine. L-Leucine + 2-Oxoglutarate <=> 4-Methyl-2-oxopentanoate + L-Glutamate (R01090, EC 2.6.1.42). Catalysed by branched-chain amino acid aminotransferase: ilvE.
* 4-Methyl-2-oxopentanoate => 3-Methylbutanoyl-CoA. 4-Methyl-2-oxopentanoate + CoA + NAD+ <=> 3-Methylbutanoyl-CoA + CO2 + NADH + H+ (R01651, EC 1.2.1.25). Catalysed by dihydrolipoyl dehydrogenase: pdhD; 2-oxoisovalerate dehydrogenase E1 component: acoA_pdhA, bkdA2.
* 2-(2'-Methylthio)ethylmalic acid <=> 3-(2'-Methylthio)ethylmalic acid (R08620, EC 4.2.1.170). Catalysed by 3-isopropylmalate/(R)-2-methylmalate dehydratase large subunit: leuC.
* Links 2-Oxo-5-methylthiopentanoic acid and Homomethionine. 2-Oxo-5-methylthiopentanoic acid + L-Amino acid <=> Homomethionine + 2-Oxo acid (R08622, EC 2.6.1.-). Catalysed by branched-chain amino acid aminotransferase: ilvE.
* 2-(3'-Methylthio)propylmalic acid <=> 3-(3'-Methylthio)propylmalic acid (R08624, EC 4.2.1.170). Catalysed by 3-isopropylmalate/(R)-2-methylmalate dehydratase large subunit: leuC.
* Links 2-Oxo-6-methylthiohexanoic acid and Dihomomethionine. 2-Oxo-6-methylthiohexanoic acid + L-Amino acid <=> Dihomomethionine + 2-Oxo acid (R08626, EC 2.6.1.-). Catalysed by branched-chain amino acid aminotransferase: ilvE.
* 2-(4'-Methylthio)butylmalic acid <=> 3-(4'-Methylthio)butylmalic acid (R08628, EC 4.2.1.170). Catalysed by 3-isopropylmalate/(R)-2-methylmalate dehydratase large subunit: leuC.
* 2-(5'-Methylthio)pentylmalic acid <=> 3-(5'-Methylthio)pentylmalic acid (R08634, EC 4.2.1.170). Catalysed by 3-isopropylmalate/(R)-2-methylmalate dehydratase large subunit: leuC.
* 2-(6'-Methylthio)hexylmalic acid <=> 3-(6'-Methylthio)hexylmalic acid (R08641, EC 4.2.1.170). Catalysed by 3-isopropylmalate/(R)-2-methylmalate dehydratase large subunit: leuC.
* 2-(7'-Methylthio)heptylmalic acid <=> 3-(7'-Methylthio)heptylmalic acid (R08645, EC 4.2.1.170). Catalysed by 3-isopropylmalate/(R)-2-methylmalate dehydratase large subunit: leuC.

This pathway is 2-Oxocarboxylic acid metabolism - Salinibacter ruber M8.
KEGG pathway srm01210
Class: Pathway map

## Modules complete in this genome
* Valine/isoleucine biosynthesis, pyruvate => valine / 2-oxobutanoate => isoleucine (M00019)
* Citrate cycle, first carbon oxidation, oxaloacetate => 2-oxoglutarate (M00010)
* Leucine biosynthesis, 2-oxoisovalerate => 2-oxoisocaproate (M00432)
* Pyruvate oxidation, pyruvate => acetyl-CoA (M00307)
